One subsystem of Lactobacillus plantarum FMNP01 (Tjmoutinho/Lactobacillus), a genome-scale metabolic model of Lactiplantibacillus plantarum: 3 reactions and 3 genes.
The model file names no subsystems; reactions are grouped by the subsystem or pathway that their identifiers have in BiGG, VMH, KEGG or MetaCyc, so a group may be only a fragment of its pathway.

1. N-Acetyl-beta-alanine amidohydrolase, EC 3.5.1.21
   H2O + N-Acetyl-beta-alanine ⇌ Acetate + beta-Alanine  (cytosol)
   Genes: 1590__SBML_DOTJSBML_DOT__peg_._2873

2. beta-alanyl-CoA ammonia-lyase (acryloyl-CoA-forming), EC 4.3.1.6
   beta-Alanyl-CoA ⇌ NH3 + Acrylyl-CoA  (cytosol)
   Genes: 1590__SBML_DOTJSBML_DOT__peg_._2734

3. L-aspartate 1-carboxy-lyase (beta-alanine-forming), EC 4.1.1.11, 4.1.1.15
   L-Aspartate + H+ → CO2 + beta-Alanine  (cytosol)
   Genes: 1590__SBML_DOTJSBML_DOT__peg_._481

Genes: 1590__SBML_DOTJSBML_DOT__peg_._2873, 1590__SBML_DOTJSBML_DOT__peg_._2734, 1590__SBML_DOTJSBML_DOT__peg_._481

Subsystem: beta-Alanine metabolism